EMBL GEMs Leuconostoc pseudomesenteroides PS12: Membrane Lipid Metabolism
Organism: Leuconostoc pseudomesenteroides PS12
11 reactions and 5 genes.
The model file names no subsystems; reactions are grouped by the subsystem or pathway that their identifiers have in BiGG, VMH, KEGG or MetaCyc, so a group may be only a fragment of its pathway.

reaction | equation | compartment | EC | gene rule | PMID
ACACT8r: Acetyl-CoA acyltransferase (hexadecanoyl-CoA), (r) | 3-Oxooctadecanoyl-CoA + CoA ⇌ Acetyl-CoA + Palmitoyl-CoA (n-C16:0CoA) | cytosol | - | - | -
ACACT1r: Acetyl-CoA C-acetyltransferase | 2 Acetyl-CoA ⇌ Acetoacetyl-CoA + CoA | cytosol | 2.3.1.9 | - | -
ACCOAC: Acetyl-CoA carboxylase | Acetyl-CoA + ATP + Bicarbonate → ADP + H+ + Malonyl-CoA + Phosphate | cytosol | 6.4.1.2 | - | -
MCOATA: Malonyl-CoA-ACP transacylase | Acyl carrier protein + Malonyl-CoA ⇌ CoA + Malonyl-[acyl-carrier protein] | cytosol | 2.3.1.86 | WP_036068782.1 or (I6H60_RS09185 and WP_036068782.1) or (WP_004915420.1 and WP_036068782.1) | -
KAS14: Beta-ketoacyl-ACP synthase | Acetyl-ACP + H+ + Malonyl-[acyl-carrier protein] → Acyl carrier protein + Acetoacetyl-ACP + CO2 | cytosol | 2.3.1.86 | WP_004913619.1 or WP_036066926.1 | -
ACOATA: Acetyl-CoA ACP transacylase | Acyl carrier protein + Acetyl-CoA ⇌ Acetyl-ACP + CoA | cytosol | 2.3.1.86 | WP_004913619.1 or (WP_004913619.1 and I6H60_RS09185) | -
KAS15: Beta-ketoacyl-ACP synthase (2) | Acetyl-CoA + H+ + Malonyl-[acyl-carrier protein] → Acetoacetyl-ACP + CO2 + CoA | cytosol | 2.3.1.180 | WP_004913619.1 | -
MACPD: Malonyl-ACP decarboxylase | H+ + Malonyl-[acyl-carrier protein] → Acetyl-ACP + CO2 | cytosol | 4.1.1.87 | WP_004913619.1 | -
CTECOAI8: 3-cis-2-trans-enoyl-CoA isomerase | Octadecenoyl-CoA (n-C18:1CoA) ⇌ Trans-Octadec-2-enoyl-CoA | cytosol | 5.3.3.8 | - | -
ECOAH8: 3-hydroxyacyl-CoA dehydratase (3-hydroxyoctadecanoyl-CoA) | (S)-3-Hydroxyoctadecanoyl-CoA ⇌ H2O + Trans-Octadec-2-enoyl-CoA | cytosol | 4.2.1.134 | - | -
HACD8: 3-hydroxyacyl-CoA dehydrogenase (3-oxooctadecanoyl-CoA), peroxisomal | 3-Oxooctadecanoyl-CoA + H+ + NADH ⇌ (S)-3-Hydroxyoctadecanoyl-CoA + NAD+ | cytosol | 1.1.1.35 | - | -